Nicotinate and nicotinamide metabolism in Laribacter hongkongensis (strain HLHK9)
Subsystem of Path2Models BMID000000141110, a genome-scale metabolic model of Laribacter hongkongensis (strain HLHK9). It holds 16 reactions and 21 genes.
The model assigns no subsystems; reactions are grouped by the KEGG pathway of their KEGG reaction, so a group may be only a fragment of its pathway. Arrows are two-way because the pipeline did not curate directions.

1. L-aspartate:oxygen oxidoreductase (MNXR55085_i), EC 1.4.3.16
   H(+) + hydrogen peroxide + Iminoaspartate <-> dioxygen + L-aspartate(1-)  (intracellular)
   Genes: LHK_00001 or MetaCyc_GHO5_1_MONOMER

2. L-aspartate:NADP+ oxidoreductase (deaminating) (MNXR60407_i), EC 1.4.1.21
   H(+) + H(+) + Iminoaspartate + NADPH <-> L-aspartate(1-) + NADP(+)  (intracellular)
   Genes: LHK_00001

3. L-aspartate:NAD+ oxidoreductase (deaminating) (MNXR55081_i), EC 1.4.1.21
   H(+) + H(+) + NADH(2-) + Iminoaspartate <-> L-aspartate(1-) + NAD(+)  (intracellular)
   Genes: LHK_00001

4. Deamido-NAD+:L-glutamine amido-ligase (AMP-forming) (MNXR33034_i), EC 6.3.1.5, 6.3.5.1
   H2O + ATP + deamido-NAD(2-) + L-glutamine zwitterion <-> H(+) + diphosphate(3-) + AMP + NAD(+) + L-glutamate  (intracellular)
   Genes: LHK_01269 or MetaCyc_GHO5_1300_MONOMER

5. ATP:nicotinamide-nucleotide adenylyltransferase (MNXR3827_i), EC 2.7.7.1, 2.7.7.18
   H(+) + ATP + beta-nicotinamide D-ribonucleotide <-> diphosphate(3-) + NAD(+)  (intracellular)
   Genes: LHK_00143

6. ATP:NAD+ 2'-phosphotransferase (MNXR3759_i), EC 2.7.1.23
   H(+) + NADP(+) + ADP <-> ATP + NAD(+)  (intracellular)
   Genes: LHK_01211 or LHK_03228 or LHK_03229 or LHK_03230 or MetaCyc_GHO5_1242_MONOMER

7. NADPH:NAD+ oxidoreductase (MNXR3771_i), EC 1.6.1.1, 1.6.1.2
   NADPH + NAD(+) <-> NADH(2-) + NADP(+)  (intracellular)
   Genes: LHK_03228 or LHK_03229 or LHK_03230 or LHK_01211 or MetaCyc_GHO5_3300_MONOMER or MetaCyc_GHO5_3301_MONOMER or MetaCyc_GHO5_3299_MONOMER

8. NADP+ 2'-phosphohydrolase (MNXR3767_i), EC 3.1.3.-
   H2O + NADP(+) <-> NAD(+) + phosphate  (intracellular)

9. deamido-NAD+:ammonia ligase (AMP-forming) (MNXR3769_i), EC 6.3.1.5, 6.3.5.1
   H(+) + diphosphate(3-) + AMP + NAD(+) <-> NH4(+) + ATP + deamido-NAD(2-)  (intracellular)
   Genes: LHK_01269 or MetaCyc_GHO5_1300_MONOMER

10. ATP:nicotinamide-nucleotide adenylyltransferase (MNXR3836_i), EC 2.7.7.1, 2.7.7.18
   H(+) + nicotinate beta-D-ribonucleotide + ATP <-> diphosphate(3-) + deamido-NAD(2-)  (intracellular)
   Genes: LHK_00143 or MetaCyc_GHO5_143_MONOMER

11. Nicotinate-nucleotide:pyrophosphate phosphoribosyltransferase (carboxylating) (MNXR55770_i), EC 2.4.2.19
   2 H(+) + 5-phosphoribosyl diphosphate + quinolinate(2-) <-> diphosphate(3-) + CO(2) + nicotinate beta-D-ribonucleotide  (intracellular)
   Genes: LHK_01834 or MetaCyc_GHO5_1861_MONOMER

12. Nicotinate D-ribonucleotide phosphohydrolase (MNXR3870_i), EC 3.1.3.5
   nicotinate beta-D-ribonucleotide + H2O <-> beta-D-ribosylnicotinate + phosphate  (intracellular)
   Genes: LHK_00356

13. Nicotinamide amidohydrolase (MNXR3835_i), EC 3.5.1.19
   H2O + nicotinamide <-> NH4(+) + nicotinate  (intracellular)
   Genes: MetaCyc_GHO5_865_MONOMER

14. NAD+ phosphohydrolase (MNXR3745_i), EC 3.6.1.22, 3.6.1.9, 6.5.1.2
   H2O + NAD(+) <-> 2 H(+) + AMP + beta-nicotinamide D-ribonucleotide  (intracellular)

15. Nicotinamide ribonucleotide phosphohydrolase (MNXR15016_i), EC 3.1.3.5
   H2O + beta-nicotinamide D-ribonucleotide <-> beta-nicotinamide D-riboside + phosphate  (intracellular)
   Genes: LHK_00356 or MetaCyc_GHO5_366_MONOMER

16. glycerone phosphate:iminosuccinate alkyltransferase (cyclizing) (MNXR55871_i), EC 2.5.1.72
   Iminoaspartate + glycerone phosphate <-> 2 H2O + quinolinate(2-) + phosphate  (intracellular)
   Genes: LHK_00357 or MetaCyc_GHO5_367_MONOMER

Genes: LHK_00001, MetaCyc_GHO5_1_MONOMER, LHK_00357, MetaCyc_GHO5_367_MONOMER, LHK_01834, MetaCyc_GHO5_1861_MONOMER, LHK_00356, LHK_00143, MetaCyc_GHO5_143_MONOMER, LHK_01269, MetaCyc_GHO5_1300_MONOMER, MetaCyc_GHO5_366_MONOMER, LHK_01211, LHK_03228, LHK_03229, LHK_03230, MetaCyc_GHO5_1242_MONOMER, MetaCyc_GHO5_3300_MONOMER, MetaCyc_GHO5_3301_MONOMER, MetaCyc_GHO5_3299_MONOMER, MetaCyc_GHO5_865_MONOMER